Cardiolipin Biosynthesis CL(i-14:0/i-14:0/18:2(9Z,11Z)/i-20:0) (SMP0062306, PW063258)

Organism: Homo sapiens
Category: Disease

Reactions and transport
1. NADH + Dihydroxyacetone phosphate + Hydrogen Ion => NAD + Glycerol 3-phosphate; catalyst: Glycerol-3-phosphate dehydrogenase [NAD(+)], cytoplasmic (GPD1)
2. Isotetradecanoyl-CoA + Glycerol 3-phosphate => Coenzyme A + LPA(i-14:0/0:0); catalyst: Glycerol-3-phosphate acyltransferase 1, mitochondrial (GPAM)
3. LPA(i-14:0/0:0) + Isotetradecanoyl-CoA => Coenzyme A + PA(i-14:0/i-14:0); catalyst: 1-acyl-sn-glycerol-3-phosphate acyltransferase epsilon (AGPAT5)
4. PA(i-14:0/i-14:0) + Cytidine triphosphate => CDP-DG(i-14:0/i-14:0) + Pyrophosphate; catalyst: Phosphatidate cytidylyltransferase 2 (CDS2); EC 2.7.7.41
5. CDP-DG(i-14:0/i-14:0) + Glycerol 3-phosphate => Cytidine monophosphate + PGP(i-14:0/i-14:0); catalyst: CDP-diacylglycerol--glycerol-3-phosphate 3-phosphatidyltransferase, mitochondrial (PGS1); EC 2.7.8.5
6. PGP(i-14:0/i-14:0) + Water => PG(i-14:0/i-14:0) + Phosphate; catalyst: Phosphatidylglycerophosphatase and protein-tyrosine phosphatase 1 (PTPMT1)
7. PG(i-14:0/i-14:0) + CDP-DG(18:2(9Z,11Z)/i-20:0) => Cytidine monophosphate + CL(i-14:0/i-14:0/18:2(9Z,11Z)/i-20:0); catalyst: Cardiolipin synthase (CRLS1)

Linked pathways
Glycolysis via Dihydroxyacetone phosphate

Proteins
Phosphatidate cytidylyltransferase 2 (CDS2, O95674); Cardiolipin synthase (CRLS1, Q9UJA2); CDP-diacylglycerol--glycerol-3-phosphate 3-phosphatidyltransferase, mitochondrial (PGS1, Q32NB8); Glycerol-3-phosphate acyltransferase 1, mitochondrial (GPAM, Q9HCL2); Glycerol-3-phosphate dehydrogenase [NAD(+)], cytoplasmic (GPD1, P21695); Phosphatidylglycerophosphatase and protein-tyrosine phosphatase 1 (PTPMT1, Q8WUK0); 1-acyl-sn-glycerol-3-phosphate acyltransferase epsilon (AGPAT5, Q9NUQ2)

Metabolites
CDP-DG(18:2(9Z,11Z)/i-20:0); CDP-DG(i-14:0/i-14:0); CL(i-14:0/i-14:0/18:2(9Z,11Z)/i-20:0); Coenzyme A; Cytidine monophosphate; Cytidine triphosphate; Dihydroxyacetone phosphate; Glycerol 3-phosphate; Hydrogen Ion; Isotetradecanoyl-CoA; LPA(i-14:0/0:0); NAD; NADH; PA(i-14:0/i-14:0); PG(i-14:0/i-14:0); PGP(i-14:0/i-14:0); Phosphate; Pyrophosphate; Water

Description
Cardiolipin (CL) is an important component of the inner mitochondrial membrane where it constitutes about 20% of the total lipid composition. It is essential for the optimal function of numerous enzymes that are involved in mitochondrial energy metabolism. (Wikipedia) Cardiolipin biosynthesis occurs mainly in the mitochondria, but there also exists an alternative synthesis route for CDP-diacylglycerol that takes place in the endoplasmic reticulum. This second route may supplement this pathway. All membrane-localized enzymes are coloured dark green in the image. First, dihydroxyacetone phosphate (or glycerone phosphate) from glycolysis is used by the cytosolic enzyme glycerol-3-phosphate dehydrogenase [NAD(+)] to synthesize sn-glycerol 3-phosphate. Second, the mitochondrial outer membrane enzyme glycerol-3-phosphate acyltransferase esterifies an acyl-group to the sn-1 position of sn-glycerol 3-phosphate to form 1-acyl-sn-glycerol 3-phosphate (lysophosphatidic acid or LPA). Third, the enzyme 1-acyl-sn-glycerol-3-phosphate acyltransferase converts LPA into phosphatidic acid (PA or 1,2-diacyl-sn-glycerol 3-phosphate) by esterifying an acyl-group to the sn-2 position of the glycerol backbone. PA is then transferred to the inner mitochondrial membrane to continue cardiolipin synthesis. Fourth, magnesium-dependent phosphatidate cytidylyltransferase catalyzes the conversion of PA into CDP-diacylglycerol. Fifth, CDP-diacylglycerol--glycerol-3-phosphate 3-phosphatidyltransferase synthesizes phosphatidylglycerophosphate (PGP). Sixth, phosphatidylglycerophosphatase and protein-tyrosine phosphatase dephosphorylates PGP to form phosphatidylglycerol (PG). Last, cardiolipin synthase catalyzes the synthesis of cardiolipin by transferring a phosphatidyl group from a second CDP-diacylglycerol to PG. It requires a divalent metal cation cofactor. Newly synthesized cardiolipins undergo remodeling, a process carried out by the enzyme tafazzin. A mutated tafazzin gene disrupts this post-synthetic remodeling and causes Barth syndrome (BTHS), an X-linked human disease (PMID: 16973164). BTHS patients seem to lack acyl specificity and consequently, many potential cardiolipin species can exist (PMID: 16226238).

References
PMID 16678169, PMID 21173190, PMID 22409430, PMID 18238778, PMID 16460752, PMID 24549054, PMID 7772607, PMID 14702039, PMID 17974005